Pathway: Arginine biosynthesis - Helicobacter pylori oki102
KEGG pathway hpyb00220
Organism: Helicobacter pylori oki102 (Prokaryotes > Bacteria > Campylobacterota > Helicobacter)
The steps and any description are KEGG's general ones. This genome's genes are matched to them by orthology.
Class: Metabolism > Amino acid metabolism

[Reactions]
  Ammonia => L-Glutamine. ATP + L-Glutamate + Ammonia <=> ADP + Orthophosphate + L-Glutamine (R00253, EC 6.3.1.2). Catalysed by glutamine synthetase: glnA (HPOKI102_04465).
  L-Glutamine => Carbamoyl phosphate. 2 ATP + L-Glutamine + HCO3- + H2O <=> 2 ADP + Orthophosphate + L-Glutamate + Carbamoyl phosphate (R00575, EC 6.3.5.5). Catalysed by carbamoyl-phosphate synthase large subunit: HPOKI102_04805; carbamoyl-phosphate synthase small subunit: HPOKI102_06560.
  L-Arginine => L-Ornithine + Urea. L-Arginine + H2O <=> L-Ornithine + Urea (R00551, EC 3.5.3.1). Catalysed by arginase: HPOKI102_07795.
  L-Glutamate <=> Ammonia. L-Glutamate + NADP+ + H2O <=> 2-Oxoglutarate + Ammonia + NADPH + H+ (R00248, EC 1.4.1.4). Catalysed by glutamate dehydrogenase (NADP+): HPOKI102_05635.
  L-Glutamine => Ammonia. L-Glutamine + H2O <=> L-Glutamate + Ammonia (R00256, EC 6.3.5.5). Catalysed by carbamoyl-phosphate synthase large subunit: HPOKI102_04805; carbamoyl-phosphate synthase small subunit: HPOKI102_06560.
  Urea => Ammonia + HCO3-. Urea + 2 H2O <=> HCO3- + 2 Ammonia (R13420, EC 3.5.1.5). Catalysed by urease subunit alpha: HPOKI102_00625; urease subunit gamma/beta: HPOKI102_00630.
  2-Oxoglutarate => L-Glutamate. L-Aspartate + 2-Oxoglutarate <=> Oxaloacetate + L-Glutamate (R00355, EC 2.6.1.1). Catalysed by aspartate aminotransferase: HPOKI102_03655.
